One subsystem of pairedModel_1A01_Kbase.sbml_AS40_Kbase (ashi198/FBA_analysis), a genome-scale metabolic model of an organism or community that the file does not name: 277 reactions (part 1 of 2).
The model file names no subsystems; reactions are grouped by the subsystem or pathway that their identifiers have in BiGG, VMH, KEGG or MetaCyc, so a group may be only a fragment of its pathway.

1. TRANS RXNBWI 115401cemaizeexpOH
   H2O [extracellular space] <=> H2O [cytosol_0]
   Note: PROTEIN_ASSOCIATION:1A01.fsa_assembly.RAST.CDS.1701

2. RXN0 1683cemaizeexpGLYCEROL
   Glycerol [cytosol_0] <=> Glycerol [extracellular space]
   Note: PROTEIN_ASSOCIATION:1A01.fsa_assembly.RAST.CDS.4386

3. phosphate transporting ATPase
   ATP [cytosol_0] + H2O [cytosol_0] + Phosphate [extracellular space] => H plus [cytosol_0] + ADP [cytosol_0] + 2 Phosphate [cytosol_0]
   Note: PROTEIN_ASSOCIATION:((1A01.fsa_assembly.RAST.CDS.2988 or 1A01.fsa_assembly.RAST.CDS.2825 or 1A01.fsa_assembly.RAST.CDS.4039) or (1A01.fsa_assembly.RAST.CDS.4042 or 1A01.fsa_assembly.RAST.CDS.2987) or (1A01.fsa_assembly.RAST.CDS.4044 or 1A01.fsa_assembly.RAST.CDS.2985) or (1A01.fsa_assembly.RAST.CDS.2104 or 1A01.fsa_assembly.RAST.CDS.3263) or (1A01.fsa_assembly.RAST.CDS.4043 or 1A01.fsa_assembly.RAST.CDS.2986))

4. hydrogenase ubiquinone 8 2 protons periplasm
   2 H plus [cytosol_0] + H2 [cytosol_0] + Ubiquinone 8 [cytosol_0] => 2 H plus [extracellular space] + Ubiquinol 8 [cytosol_0]
   Note: PROTEIN_ASSOCIATION:(1A01.fsa_assembly.RAST.CDS.134 or 1A01.fsa_assembly.RAST.CDS.1930 or 1A01.fsa_assembly.RAST.CDS.473)

5. Transport of dicarboxylates extracellular
   H plus [extracellular space] + Fumarate [extracellular space] => H plus [cytosol_0] + Fumarate [cytosol_0]
   Note: PROTEIN_ASSOCIATION:((1A01.fsa_assembly.RAST.CDS.1079 or 1A01.fsa_assembly.RAST.CDS.3462 or 1A01.fsa_assembly.RAST.CDS.3700 or 1A01.fsa_assembly.RAST.CDS.2918 or 1A01.fsa_assembly.RAST.CDS.3406) or 1A01.fsa_assembly.RAST.CDS.3059 or 1A01.fsa_assembly.RAST.CDS.2324)

6. acetate reversible transport via proton symport
   H plus [cytosol_0] + Acetate [cytosol_0] => H plus [extracellular space] + Acetate [extracellular space]
   Note: PROTEIN_ASSOCIATION:1A01.fsa_assembly.RAST.CDS.4099

7. NADP transhydrogenase periplasm
   2 H plus [extracellular space] + NADH [cytosol_0] + NADP [cytosol_0] => 2 H plus [cytosol_0] + NAD [cytosol_0] + NADPH [cytosol_0]
   Note: PROTEIN_ASSOCIATION:(1A01.fsa_assembly.RAST.CDS.4519 or 1A01.fsa_assembly.RAST.CDS.3488 or 1A01.fsa_assembly.RAST.CDS.4520 or 1A01.fsa_assembly.RAST.CDS.4520)

8. formate dehydrogenase quinone 8 2 protons
   3 H plus [cytosol_0] + Ubiquinone 8 [cytosol_0] + Formate [cytosol_0] => 2 H plus [extracellular space] + CO2 [cytosol_0] + Ubiquinol 8 [cytosol_0]
   Note: PROTEIN_ASSOCIATION:1A01.fsa_assembly.RAST.CDS.149

9. F1 ATPase
   ADP [cytosol_0] + Phosphate [cytosol_0] + 4 H plus [extracellular space] <=> 3 H plus [cytosol_0] + ATP [cytosol_0] + H2O [cytosol_0]
   Note: PROTEIN_ASSOCIATION:(((1A01.fsa_assembly.RAST.CDS.1089 or 1A01.fsa_assembly.RAST.CDS.4749) and (1A01.fsa_assembly.RAST.CDS.1088 or 1A01.fsa_assembly.RAST.CDS.4748) and 1A01.fsa_assembly.RAST.CDS.4756 and (1A01.fsa_assembly.RAST.CDS.4752 or 1A01.fsa_assembly.RAST.CDS.1092) and (1A01.fsa_assembly.RAST.CDS.1091 or 1A01.fsa_assembly.RAST.CDS.4751) and (1A01.fsa_assembly.RAST.CDS.4750 or 1A01.fsa_assembly.RAST.CDS.1090)) or (1A01.fsa_assembly.RAST.CDS.4753 or 1A01.fsa_assembly.RAST.CDS.1093) or (1A01.fsa_assembly.RAST.CDS.1094 or 1A01.fsa_assembly.RAST.CDS.4754) or (1A01.fsa_assembly.RAST.CDS.4755 

10. L lactate reversible transport via proton symport
   H plus [extracellular space] + L Lactate [extracellular space] <=> H plus [cytosol_0] + L Lactate [cytosol_0]
   Note: PROTEIN_ASSOCIATION:1A01.fsa_assembly.RAST.CDS.3161

11. formate transport in via proton symport
   H plus [cytosol_0] + Formate [cytosol_0] => H plus [extracellular space] + Formate [extracellular space]
   Note: PROTEIN_ASSOCIATION:(1A01.fsa_assembly.RAST.CDS.4461 or 1A01.fsa_assembly.RAST.CDS.3926)

12. TRANS RXN 213ce
   Formate [cytosol_0] + Oxalate [extracellular space] <=> Oxalate [cytosol_0] + Formate [extracellular space]
   Note: PROTEIN_ASSOCIATION:1A01.fsa_assembly.RAST.CDS.1010

13. TRANS RXNBWI 115525cemaizeexpNA plus
   H plus [cytosol_0] + Na plus [extracellular space] <=> H plus [extracellular space] + Na plus [cytosol_0]
   Note: PROTEIN_ASSOCIATION:(1A01.fsa_assembly.RAST.CDS.1674 or 1A01.fsa_assembly.RAST.CDS.260 or 1A01.fsa_assembly.RAST.CDS.4098 or (1A01.fsa_assembly.RAST.CDS.4310 and 1A01.fsa_assembly.RAST.CDS.4098) or 1A01.fsa_assembly.RAST.CDS.2490 or 1A01.fsa_assembly.RAST.CDS.3204 or 1A01.fsa_assembly.RAST.CDS.5044 or 1A01.fsa_assembly.RAST.CDS.1776)

14. Nitrate reductase cytochrome c type 2 protons translocated
   3 H plus [extracellular space] + Nitrate [cytosol_0] + Cytochrome C red [cytosol_0] => H2O [cytosol_0] + Nitrite [cytosol_0] + Cytochrome C ox [cytosol_0]
   Note: PROTEIN_ASSOCIATION:(1A01.fsa_assembly.RAST.CDS.2564 or 1A01.fsa_assembly.RAST.CDS.2565 or (1A01.fsa_assembly.RAST.CDS.4582 or 1A01.fsa_assembly.RAST.CDS.1031) or 1A01.fsa_assembly.RAST.CDS.2563 or 1A01.fsa_assembly.RAST.CDS.1034 or (1A01.fsa_assembly.RAST.CDS.1033 or 1A01.fsa_assembly.RAST.CDS.4583))

15. TRANS RXN 203ce
   H plus [extracellular space] + Adenosine [extracellular space] <=> H plus [cytosol_0] + Adenosine [cytosol_0]
   Note: PROTEIN_ASSOCIATION:1A01.fsa_assembly.RAST.CDS.1405

16. Nitrate reductase Menaquinol 8 periplasm
   2 H plus [cytosol_0] + Menaquinol 8 [cytosol_0] + Nitrate [cytosol_0] => 2 H plus [extracellular space] + H2O [cytosol_0] + Menaquinone 8 [cytosol_0] + Nitrite [cytosol_0]
   Note: PROTEIN_ASSOCIATION:((1A01.fsa_assembly.RAST.CDS.4583 or 1A01.fsa_assembly.RAST.CDS.1033) or 1A01.fsa_assembly.RAST.CDS.1034)

17. Transport of succinate extracellular
   H plus [extracellular space] + Succinate [extracellular space] <=> H plus [cytosol_0] + Succinate [cytosol_0]
   Note: PROTEIN_ASSOCIATION:((1A01.fsa_assembly.RAST.CDS.1079 or 1A01.fsa_assembly.RAST.CDS.3406 or 1A01.fsa_assembly.RAST.CDS.3462 or 1A01.fsa_assembly.RAST.CDS.3700 or 1A01.fsa_assembly.RAST.CDS.2918) or 1A01.fsa_assembly.RAST.CDS.3059 or 1A01.fsa_assembly.RAST.CDS.2324 or 1A01.fsa_assembly.RAST.CDS.4099)

18. Nitrate reductase Ubiquinol 8 periplasm
   2 H plus [cytosol_0] + Ubiquinol 8 [cytosol_0] + Nitrate [cytosol_0] => 2 H plus [extracellular space] + H2O [cytosol_0] + Ubiquinone 8 [cytosol_0] + Nitrite [cytosol_0]
   Note: PROTEIN_ASSOCIATION:(1A01.fsa_assembly.RAST.CDS.1034 or (1A01.fsa_assembly.RAST.CDS.2565 and 1A01.fsa_assembly.RAST.CDS.2564))

19. 4 Hydroxybenzoate transport via proton symport
   H plus [extracellular space] + 4 Hydroxybenzoate [extracellular space] <=> H plus [cytosol_0] + 4 Hydroxybenzoate [cytosol_0]
   Note: PROTEIN_ASSOCIATION:1A01.fsa_assembly.RAST.CDS.3785

20. TRANS RXN 108Fcp
   H plus [extracellular space] + Deoxyuridine [extracellular space] <=> H plus [cytosol_0] + Deoxyuridine [cytosol_0]
   Note: PROTEIN_ASSOCIATION:1A01.fsa_assembly.RAST.CDS.1405

21. phosphate ABC transporter permease protein
   PPi [cytosol_0] + H plus [cytosol_0] => H plus [extracellular space] + PPi [extracellular space]
   Note: PROTEIN_ASSOCIATION:1A01.fsa_assembly.RAST.CDS.4948

22. TRANS RXNBWI 115572cemaizeexpINOSINE
   H plus [extracellular space] + Inosine [extracellular space] <=> H plus [cytosol_0] + Inosine [cytosol_0]
   Note: PROTEIN_ASSOCIATION:1A01.fsa_assembly.RAST.CDS.1405

23. Transport of cytidine extracellular
   H plus [extracellular space] + Cytidine [extracellular space] <=> H plus [cytosol_0] + Cytidine [cytosol_0]
   Note: PROTEIN_ASSOCIATION:1A01.fsa_assembly.RAST.CDS.1405

24. calcium transport inout via proton antiporter
   H plus [extracellular space] + Ca2 plus [cytosol_0] <=> H plus [cytosol_0] + Ca2 plus [extracellular space]
   Note: PROTEIN_ASSOCIATION:1A01.fsa_assembly.RAST.CDS.2490

25. TRANS RXNBWI 115531ce
   H plus [extracellular space] + Glycerol 3 phosphate [extracellular space] <=> H plus [cytosol_0] + Glycerol 3 phosphate [cytosol_0]
   Note: PROTEIN_ASSOCIATION:1A01.fsa_assembly.RAST.CDS.592

26. Transport of thymidine extracellular
   H plus [extracellular space] + Thymidine [extracellular space] <=> H plus [cytosol_0] + Thymidine [cytosol_0]
   Note: PROTEIN_ASSOCIATION:1A01.fsa_assembly.RAST.CDS.1405

27. TRANS RXN 3ce
   H plus [extracellular space] + K plus [extracellular space] <=> H plus [cytosol_0] + K plus [cytosol_0]
   Note: PROTEIN_ASSOCIATION:(1A01.fsa_assembly.RAST.CDS.4726 or (1A01.fsa_assembly.RAST.CDS.4727 or 1A01.fsa_assembly.RAST.CDS.4789))

28. Transport of deoxyadenosine extracellular
   H plus [extracellular space] + Deoxyadenosine [extracellular space] <=> H plus [cytosol_0] + Deoxyadenosine [cytosol_0]
   Note: PROTEIN_ASSOCIATION:1A01.fsa_assembly.RAST.CDS.1405

29. Uridine permease
   H plus [extracellular space] + Uridine [extracellular space] <=> H plus [cytosol_0] + Uridine [cytosol_0]
   Note: PROTEIN_ASSOCIATION:1A01.fsa_assembly.RAST.CDS.1405

30. Hexadecanoate transport via proton symport
   H plus [extracellular space] + Palmitate [extracellular space] <=> H plus [cytosol_0] + Palmitate [cytosol_0]
   Note: PROTEIN_ASSOCIATION:(1A01.fsa_assembly.RAST.CDS.2657 or 1A01.fsa_assembly.RAST.CDS.3675 or 1A01.fsa_assembly.RAST.CDS.4477 or 1A01.fsa_assembly.RAST.CDS.3835 or 1A01.fsa_assembly.RAST.CDS.2554 or 1A01.fsa_assembly.RAST.CDS.4415 or 1A01.fsa_assembly.RAST.CDS.3674)

31. Transport of deoxycytidine extracellular
   H plus [extracellular space] + Deoxycytidine [extracellular space] <=> H plus [cytosol_0] + Deoxycytidine [cytosol_0]
   Note: PROTEIN_ASSOCIATION:(1A01.fsa_assembly.RAST.CDS.1405 or (1A01.fsa_assembly.RAST.CDS.851 or 1A01.fsa_assembly.RAST.CDS.1673))

32. TRANS RXNAVI 26524cebrachyexpMELIBIOSE
   H plus [extracellular space] + Melibiose [extracellular space] <=> H plus [cytosol_0] + Melibiose [cytosol_0]
   Note: PROTEIN_ASSOCIATION:1A01.fsa_assembly.RAST.CDS.3428

33. TRANS RXNBWI 115637cemaizeexpSER
   H plus [extracellular space] + L Serine [extracellular space] <=> H plus [cytosol_0] + L Serine [cytosol_0]
   Note: PROTEIN_ASSOCIATION:1A01.fsa_assembly.RAST.CDS.302

34. L carnitine outward transport H plus antiport
   H plus [extracellular space] + Carnitine [extracellular space] <=> H plus [cytosol_0] + Carnitine [cytosol_0]
   Note: PROTEIN_ASSOCIATION:(1A01.fsa_assembly.RAST.CDS.1705 or 1A01.fsa_assembly.RAST.CDS.1101 or 1A01.fsa_assembly.RAST.CDS.2609)

35. TRANS RXNBWI 115637cemaizeexpL ASPARTATE
   H plus [extracellular space] + L Aspartate [extracellular space] <=> H plus [cytosol_0] + L Aspartate [cytosol_0]
   Note: PROTEIN_ASSOCIATION:(1A01.fsa_assembly.RAST.CDS.1986 or 1A01.fsa_assembly.RAST.CDS.4575 or 1A01.fsa_assembly.RAST.CDS.4131)

36. TRANS RXNBWI 115637cemaizeexpL ALPHA ALANINE
   H plus [extracellular space] + L Alanine [extracellular space] <=> H plus [cytosol_0] + L Alanine [cytosol_0]
   Note: PROTEIN_ASSOCIATION:(1A01.fsa_assembly.RAST.CDS.4868 or 1A01.fsa_assembly.RAST.CDS.2208)

37. Alanine Sodium symporter
   Na plus [extracellular space] + L Alanine [extracellular space] <=> Na plus [cytosol_0] + L Alanine [cytosol_0]
   Note: PROTEIN_ASSOCIATION:(1A01.fsa_assembly.RAST.CDS.4868 or 1A01.fsa_assembly.RAST.CDS.2208)

38. Na plus Proline L symporter
   L Proline [extracellular space] + Na plus [extracellular space] <=> L Proline [cytosol_0] + Na plus [cytosol_0]
   Note: PROTEIN_ASSOCIATION:1A01.fsa_assembly.RAST.CDS.3316

39. TRANS RXNBWI 115637cemaizeexpPRO
   H plus [extracellular space] + L Proline [extracellular space] <=> H plus [cytosol_0] + L Proline [cytosol_0]
   Note: PROTEIN_ASSOCIATION:Unknown

40. deoxyguanosine transport in via proton symport periplasm
   H plus [extracellular space] + Deoxyguanosine [extracellular space] <=> H plus [cytosol_0] + Deoxyguanosine [cytosol_0]
   Note: PROTEIN_ASSOCIATION:1A01.fsa_assembly.RAST.CDS.1405

41. TRANS RXN 206ce
   H plus [extracellular space] + XAN [extracellular space] <=> H plus [cytosol_0] + XAN [cytosol_0]
   Note: PROTEIN_ASSOCIATION:1A01.fsa_assembly.RAST.CDS.3085

42. L methionine transport out via proton antiport
   H plus [extracellular space] + L Methionine [cytosol_0] <=> H plus [cytosol_0] + L Methionine [extracellular space]
   Note: PROTEIN_ASSOCIATION:1A01.fsa_assembly.RAST.CDS.874

43. nonpolar amino acid transporting ATPase
   ATP [cytosol_0] + H2O [cytosol_0] + L Methionine [extracellular space] => H plus [cytosol_0] + ADP [cytosol_0] + Phosphate [cytosol_0] + L Methionine [cytosol_0]
   Note: PROTEIN_ASSOCIATION:(((1A01.fsa_assembly.RAST.CDS.366 or 1A01.fsa_assembly.RAST.CDS.1507) and 1A01.fsa_assembly.RAST.CDS.1508) or 1A01.fsa_assembly.RAST.CDS.1509)

44. 3 phenylpropionate transport via proton symport reversible periplasm
   H plus [extracellular space] + Phenylpropanoate [extracellular space] <=> H plus [cytosol_0] + Phenylpropanoate [cytosol_0]
   Note: PROTEIN_ASSOCIATION:1A01.fsa_assembly.RAST.CDS.2306

45. TRANS RXN 108Ecp
   H plus [extracellular space] + Deoxyinosine [extracellular space] <=> H plus [cytosol_0] + Deoxyinosine [cytosol_0]
   Note: PROTEIN_ASSOCIATION:1A01.fsa_assembly.RAST.CDS.1405

46. D alanine transport via proton symport
   H plus [extracellular space] + D Alanine [extracellular space] <=> H plus [cytosol_0] + D Alanine [cytosol_0]
   Note: PROTEIN_ASSOCIATION:(1A01.fsa_assembly.RAST.CDS.4868 or 1A01.fsa_assembly.RAST.CDS.2208)

47. TRANS RXN 199ce
   H plus [extracellular space] + Cytosine [extracellular space] <=> H plus [cytosol_0] + Cytosine [cytosol_0]
   Note: PROTEIN_ASSOCIATION:1A01.fsa_assembly.RAST.CDS.867

48. Inorganic phosphate transporter
   H plus [cytosol_0] + Phosphate [cytosol_0] => H plus [extracellular space] + Phosphate [extracellular space]
   Note: PROTEIN_ASSOCIATION:1A01.fsa_assembly.RAST.CDS.4948

49. Succintate transport via proton symport 3 H
   3 H plus [extracellular space] + Succinate [extracellular space] => 3 H plus [cytosol_0] + Succinate [cytosol_0]
   Note: PROTEIN_ASSOCIATION:(1A01.fsa_assembly.RAST.CDS.2324 or 1A01.fsa_assembly.RAST.CDS.3059)

50. TRANS RXNBWI 115637cemaizeexpTRP
   H plus [extracellular space] + L Tryptophan [extracellular space] <=> H plus [cytosol_0] + L Tryptophan [cytosol_0]
   Note: PROTEIN_ASSOCIATION:1A01.fsa_assembly.RAST.CDS.5142

51. Glycine betaine transport via proton symport reversible
   H plus [extracellular space] + BET [extracellular space] <=> H plus [cytosol_0] + BET [cytosol_0]
   Note: PROTEIN_ASSOCIATION:(1A01.fsa_assembly.RAST.CDS.1705 or 1A01.fsa_assembly.RAST.CDS.2609 or 1A01.fsa_assembly.RAST.CDS.1101)

52. Tetradecanoate transport via proton symport
   H plus [extracellular space] + Myristic acid [extracellular space] <=> H plus [cytosol_0] + Myristic acid [cytosol_0]
   Note: PROTEIN_ASSOCIATION:(1A01.fsa_assembly.RAST.CDS.4477 or 1A01.fsa_assembly.RAST.CDS.3835 or 1A01.fsa_assembly.RAST.CDS.2554 or 1A01.fsa_assembly.RAST.CDS.3674 or 1A01.fsa_assembly.RAST.CDS.4415 or 1A01.fsa_assembly.RAST.CDS.2657 or 1A01.fsa_assembly.RAST.CDS.3675)

53. TRANS RXNBWI 115637cemaizeexpGLT
   H plus [extracellular space] + L Glutamate [extracellular space] <=> H plus [cytosol_0] + L Glutamate [cytosol_0]
   Note: PROTEIN_ASSOCIATION:(1A01.fsa_assembly.RAST.CDS.4131 or 1A01.fsa_assembly.RAST.CDS.1986 or 1A01.fsa_assembly.RAST.CDS.4575)

54. Na plus glutamate symport
   Na plus [extracellular space] + L Glutamate [extracellular space] <=> L Glutamate [cytosol_0] + Na plus [cytosol_0]
   Note: PROTEIN_ASSOCIATION:(1A01.fsa_assembly.RAST.CDS.62 or 1A01.fsa_assembly.RAST.CDS.1986 or 1A01.fsa_assembly.RAST.CDS.3220 or 1A01.fsa_assembly.RAST.CDS.1947 or 1A01.fsa_assembly.RAST.CDS.4131)

55. sulfate transport in via proton symport
   H plus [extracellular space] + Sulfate [extracellular space] <=> H plus [cytosol_0] + Sulfate [cytosol_0]
   Note: PROTEIN_ASSOCIATION:(1A01.fsa_assembly.RAST.CDS.2198 or 1A01.fsa_assembly.RAST.CDS.1785)

56. TRANS RXNBWI 115637cemaizeexpTYR
   H plus [extracellular space] + L Tyrosine [extracellular space] <=> H plus [cytosol_0] + L Tyrosine [cytosol_0]
   Note: PROTEIN_ASSOCIATION:(1A01.fsa_assembly.RAST.CDS.1212 or 1A01.fsa_assembly.RAST.CDS.3011 or 1A01.fsa_assembly.RAST.CDS.300)

57. TRANS RXN 99cp
   H plus [extracellular space] + Choline [extracellular space] <=> H plus [cytosol_0] + Choline [cytosol_0]
   Note: PROTEIN_ASSOCIATION:((1A01.fsa_assembly.RAST.CDS.2050 or 1A01.fsa_assembly.RAST.CDS.2913 or 1A01.fsa_assembly.RAST.CDS.2049) or (1A01.fsa_assembly.RAST.CDS.1101 or 1A01.fsa_assembly.RAST.CDS.1705 or 1A01.fsa_assembly.RAST.CDS.2609))

58. Uracil permease
   H plus [extracellular space] + Uracil [extracellular space] <=> H plus [cytosol_0] + Uracil [cytosol_0]
   Note: PROTEIN_ASSOCIATION:(1A01.fsa_assembly.RAST.CDS.1571 or 1A01.fsa_assembly.RAST.CDS.1571)

59. Octadecanoate transport via proton symport
   H plus [extracellular space] + ocdca [extracellular space] <=> H plus [cytosol_0] + ocdca [cytosol_0]
   Note: PROTEIN_ASSOCIATION:(1A01.fsa_assembly.RAST.CDS.3675 or 1A01.fsa_assembly.RAST.CDS.2657 or 1A01.fsa_assembly.RAST.CDS.4415 or 1A01.fsa_assembly.RAST.CDS.3674 or 1A01.fsa_assembly.RAST.CDS.2554 or 1A01.fsa_assembly.RAST.CDS.3835 or 1A01.fsa_assembly.RAST.CDS.4477)

60. Maltose permease MAL31
   H plus [extracellular space] + L Malate [extracellular space] <=> H plus [cytosol_0] + L Malate [cytosol_0]
   Note: PROTEIN_ASSOCIATION:(1A01.fsa_assembly.RAST.CDS.3059 or 1A01.fsa_assembly.RAST.CDS.2324)

61. L lysine transport out via proton antiport reversible
   H plus [extracellular space] + L Lysine [cytosol_0] <=> H plus [cytosol_0] + L Lysine [extracellular space]
   Note: PROTEIN_ASSOCIATION:(1A01.fsa_assembly.RAST.CDS.3684 or 1A01.fsa_assembly.RAST.CDS.2584 or 1A01.fsa_assembly.RAST.CDS.3789 or 1A01.fsa_assembly.RAST.CDS.2200 or 1A01.fsa_assembly.RAST.CDS.3759 or 1A01.fsa_assembly.RAST.CDS.877 or 1A01.fsa_assembly.RAST.CDS.4339)

62. ATP phosphohydrolase polar amino acid importing
   ATP [cytosol_0] + H2O [cytosol_0] + L Lysine [extracellular space] => H plus [cytosol_0] + ADP [cytosol_0] + Phosphate [cytosol_0] + L Lysine [cytosol_0]
   Note: PROTEIN_ASSOCIATION:((1A01.fsa_assembly.RAST.CDS.1826 or 1A01.fsa_assembly.RAST.CDS.1985) or 1A01.fsa_assembly.RAST.CDS.1828)

63. L valine proton antiport
   H plus [extracellular space] + L Valine [cytosol_0] <=> H plus [cytosol_0] + L Valine [extracellular space]
   Note: PROTEIN_ASSOCIATION:1A01.fsa_assembly.RAST.CDS.874

64. L leucine transport in via proton antiport vacuolar
   H plus [extracellular space] + L Leucine [cytosol_0] <=> H plus [cytosol_0] + L Leucine [extracellular space]
   Note: PROTEIN_ASSOCIATION:1A01.fsa_assembly.RAST.CDS.874

65. L isoleucine transport in via proton antiport vacuolar
   H plus [extracellular space] + L Isoleucine [cytosol_0] <=> H plus [cytosol_0] + L Isoleucine [extracellular space]
   Note: PROTEIN_ASSOCIATION:1A01.fsa_assembly.RAST.CDS.874

66. Chlorideproton antiport
   H plus [cytosol_0] + 2 Cl [extracellular space] <=> H plus [extracellular space] + 2 Cl [cytosol_0]
   Note: PROTEIN_ASSOCIATION:1A01.fsa_assembly.RAST.CDS.2589

67. L asparate transport via proton symport 3 H
   3 H plus [extracellular space] + L Aspartate [extracellular space] => 3 H plus [cytosol_0] + L Aspartate [cytosol_0]
   Note: PROTEIN_ASSOCIATION:(1A01.fsa_assembly.RAST.CDS.2324 or 1A01.fsa_assembly.RAST.CDS.3059)

68. Thiamine transporter
   H plus [extracellular space] + Thiamin [extracellular space] <=> H plus [cytosol_0] + Thiamin [cytosol_0]
   Note: PROTEIN_ASSOCIATION:Unknown

69. TRANS RXNBWI 115637cemaizeexpHIS
   H plus [extracellular space] + L Histidine [extracellular space] <=> H plus [cytosol_0] + L Histidine [cytosol_0]
   Note: PROTEIN_ASSOCIATION:Unknown

70. TRANS RXNBWI 115637cemaizeexpASN
   H plus [extracellular space] + L Asparagine [extracellular space] <=> H plus [cytosol_0] + L Asparagine [cytosol_0]
   Note: PROTEIN_ASSOCIATION:Unknown

71. TRANS RXNBWI 115637cemaizeexpPHE
   H plus [extracellular space] + L Phenylalanine [extracellular space] <=> H plus [cytosol_0] + L Phenylalanine [cytosol_0]
   Note: PROTEIN_ASSOCIATION:Unknown

72. Pantothenate reversible transport via proton symport
   H plus [extracellular space] + PAN [extracellular space] <=> H plus [cytosol_0] + PAN [cytosol_0]
   Note: PROTEIN_ASSOCIATION:Unknown

73. TRANS RXNBWI 115637cemaizeexpTHR
   H plus [extracellular space] + L Threonine [extracellular space] <=> H plus [cytosol_0] + L Threonine [cytosol_0]
   Note: PROTEIN_ASSOCIATION:Unknown

74. Transport of putrescine extracellular
   H plus [extracellular space] + Putrescine [extracellular space] <=> H plus [cytosol_0] + Putrescine [cytosol_0]
   Note: PROTEIN_ASSOCIATION:Unknown

75. TRANS RXNBWI 115637cemaizeexpCYS
   H plus [extracellular space] + L Cysteine [extracellular space] <=> H plus [cytosol_0] + L Cysteine [cytosol_0]
   Note: PROTEIN_ASSOCIATION:Unknown

76. TRANS RXNBWI 115637cemaizeexpARG
   H plus [extracellular space] + L Arginine [extracellular space] <=> H plus [cytosol_0] + L Arginine [cytosol_0]
   Note: PROTEIN_ASSOCIATION:Unknown

77. arginineornithine antiporter periplasm
   Ornithine [cytosol_0] + L Arginine [extracellular space] <=> Ornithine [extracellular space] + L Arginine [cytosol_0]
   Note: PROTEIN_ASSOCIATION:1A01.fsa_assembly.RAST.CDS.2323

78. ornithine transport via ABC system
   ATP [cytosol_0] + H2O [cytosol_0] + Ornithine [extracellular space] => H plus [cytosol_0] + ADP [cytosol_0] + Phosphate [cytosol_0] + Ornithine [cytosol_0]
   Note: PROTEIN_ASSOCIATION:(1A01.fsa_assembly.RAST.CDS.1825 or 1A01.fsa_assembly.RAST.CDS.1827 or (1A01.fsa_assembly.RAST.CDS.1985 or 1A01.fsa_assembly.RAST.CDS.1826) or 1A01.fsa_assembly.RAST.CDS.1828)

79. TRANS RXNBWI 115637cemaizeexpGLN
   H plus [extracellular space] + L Glutamine [extracellular space] <=> H plus [cytosol_0] + L Glutamine [cytosol_0]
   Note: PROTEIN_ASSOCIATION:Unknown

80. riboflavin transport in via proton symport
   H plus [extracellular space] + Riboflavin [extracellular space] <=> H plus [cytosol_0] + Riboflavin [cytosol_0]
   Note: PROTEIN_ASSOCIATION:Unknown

81. TRANS RXNBWI 115637cemaizeexpGLY
   H plus [extracellular space] + Glycine [extracellular space] <=> H plus [cytosol_0] + Glycine [cytosol_0]
   Note: PROTEIN_ASSOCIATION:Unknown

82. Biotin uptake
   H plus [extracellular space] + BIOT [extracellular space] <=> H plus [cytosol_0] + BIOT [cytosol_0]
   Note: PROTEIN_ASSOCIATION:Unknown

83. spermidine transport in via proton antiport
   H plus [extracellular space] + Spermidine [cytosol_0] <=> H plus [cytosol_0] + Spermidine [extracellular space]
   Note: PROTEIN_ASSOCIATION:Unknown

84. S adenosylmethionine permease SAM3
   H plus [extracellular space] + S Adenosyl L methionine [extracellular space] <=> H plus [cytosol_0] + S Adenosyl L methionine [cytosol_0]
   Note: PROTEIN_ASSOCIATION:Unknown

85. folate transport via proton simport
   H plus [extracellular space] + Folate [extracellular space] <=> H plus [cytosol_0] + Folate [cytosol_0]
   Note: PROTEIN_ASSOCIATION:Unknown

86. cobalt Co plus 2 transport out via proton antiport periplasm
   H plus [cytosol_0] + Co2 plus [extracellular space] => H plus [extracellular space] + Co2 plus [cytosol_0]
   Note: PROTEIN_ASSOCIATION:Unknown

87. TRANS RXNBWI 115525cemaizeexpK plus
   H plus [extracellular space] + K plus [cytosol_0] => H plus [cytosol_0] + K plus [extracellular space]
   Note: PROTEIN_ASSOCIATION:1A01.fsa_assembly.RAST.CDS.2395

88. TRANS RXNBWI 115637cemaizeexpLEU
   H plus [extracellular space] + L Leucine [extracellular space] => H plus [cytosol_0] + L Leucine [cytosol_0]
   Note: PROTEIN_ASSOCIATION:Unknown

89. TRANS RXNBWI 115637cemaizeexpVAL
   H plus [extracellular space] + L Valine [extracellular space] => H plus [cytosol_0] + L Valine [cytosol_0]
   Note: PROTEIN_ASSOCIATION:Unknown

90. TRANS RXNBWI 115637cemaizeexpMET
   H plus [extracellular space] + L Methionine [extracellular space] => H plus [cytosol_0] + L Methionine [cytosol_0]
   Note: PROTEIN_ASSOCIATION:Unknown

91. TRANS RXNBWI 115637cemaizeexpILE
   H plus [extracellular space] + L Isoleucine [extracellular space] => H plus [cytosol_0] + L Isoleucine [cytosol_0]
   Note: PROTEIN_ASSOCIATION:Unknown

92. manganese transport in via proton symport
   H plus [extracellular space] + Mn2 plus [extracellular space] => H plus [cytosol_0] + Mn2 plus [cytosol_0]
   Note: PROTEIN_ASSOCIATION:Unknown

93. spermidine transport via ABC system
   ATP [cytosol_0] + H2O [cytosol_0] + Spermidine [extracellular space] => H plus [cytosol_0] + ADP [cytosol_0] + Phosphate [cytosol_0] + Spermidine [cytosol_0]
   Note: PROTEIN_ASSOCIATION:(1A01.fsa_assembly.RAST.CDS.157 or 1A01.fsa_assembly.RAST.CDS.156 or (1A01.fsa_assembly.RAST.CDS.154 or 1A01.fsa_assembly.RAST.CDS.155) or (1A01.fsa_assembly.RAST.CDS.3283 or 1A01.fsa_assembly.RAST.CDS.158))

94. D glucose transport via PEP Pyr PTS
   Phosphoenolpyruvate [cytosol_0] + D Glucose [extracellular space] => Pyruvate [cytosol_0] + D glucose 6 phosphate [cytosol_0]
   Note: PROTEIN_ASSOCIATION:(1A01.fsa_assembly.RAST.CDS.1595 or 1A01.fsa_assembly.RAST.CDS.1802 or (1A01.fsa_assembly.RAST.CDS.4481 or 1A01.fsa_assembly.RAST.CDS.846) or 1A01.fsa_assembly.RAST.CDS.1596 or 1A01.fsa_assembly.RAST.CDS.1594 or 1A01.fsa_assembly.RAST.CDS.1802)

95. salicin transport via PEP Pyr PTS
   Phosphoenolpyruvate [cytosol_0] + Salicin [extracellular space] <=> Pyruvate [cytosol_0] + Salicin 6P [cytosol_0]
   Note: PROTEIN_ASSOCIATION:1A01.fsa_assembly.RAST.CDS.1595

96. D glucosamine transport via PEP Pyr PTS
   Phosphoenolpyruvate [cytosol_0] + GLUM [extracellular space] <=> Pyruvate [cytosol_0] + D Glucosamine phosphate [cytosol_0]
   Note: PROTEIN_ASSOCIATION:1A01.fsa_assembly.RAST.CDS.1595

97. D fructose transport via PEP Pyr PTS
   Phosphoenolpyruvate [cytosol_0] + D Fructose [extracellular space] <=> Pyruvate [cytosol_0] + D fructose 1 phosphate [cytosol_0]
   Note: PROTEIN_ASSOCIATION:(1A01.fsa_assembly.RAST.CDS.1595 or (1A01.fsa_assembly.RAST.CDS.3020 or 1A01.fsa_assembly.RAST.CDS.3027 or 1A01.fsa_assembly.RAST.CDS.1025) or 1A01.fsa_assembly.RAST.CDS.1027 or (1A01.fsa_assembly.RAST.CDS.1025 or 1A01.fsa_assembly.RAST.CDS.3020 or 1A01.fsa_assembly.RAST.CDS.3027) or (1A01.fsa_assembly.RAST.CDS.3020 or 1A01.fsa_assembly.RAST.CDS.1027))

98. mannitol transport via PEP Pyr PTS
   Phosphoenolpyruvate [cytosol_0] + D Mannitol [extracellular space] <=> Pyruvate [cytosol_0] + D mannitol 1 phosphate [cytosol_0]
   Note: PROTEIN_ASSOCIATION:(1A01.fsa_assembly.RAST.CDS.1595 or 1A01.fsa_assembly.RAST.CDS.3214 or 1A01.fsa_assembly.RAST.CDS.3214 or 1A01.fsa_assembly.RAST.CDS.3214)

99. maltose transport via PEP Pyr PTS
   Phosphoenolpyruvate [cytosol_0] + Maltose [extracellular space] <=> Pyruvate [cytosol_0] + maltose 6 phosphate [cytosol_0]
   Note: PROTEIN_ASSOCIATION:((1A01.fsa_assembly.RAST.CDS.1506 or 1A01.fsa_assembly.RAST.CDS.4344) or 1A01.fsa_assembly.RAST.CDS.1595)

100. sucrose transport via PEP Pyr PTS
   Phosphoenolpyruvate [cytosol_0] + Sucrose [extracellular space] <=> Pyruvate [cytosol_0] + 6 Phosphosucrose [cytosol_0]
   Note: PROTEIN_ASSOCIATION:1A01.fsa_assembly.RAST.CDS.1595

101. Galactitol transport via PEP Pyr PTS
   Phosphoenolpyruvate [cytosol_0] + Dulcose [extracellular space] <=> Pyruvate [cytosol_0] + Galactitol 1 phosphate [cytosol_0]
   Note: PROTEIN_ASSOCIATION:1A01.fsa_assembly.RAST.CDS.1595

102. N Acetyl D glucosamine transport via PEP Pyr PTS
   Phosphoenolpyruvate [cytosol_0] + N Acetyl D glucosamine [extracellular space] <=> Pyruvate [cytosol_0] + N Acetyl D glucosamine 6 phosphate [cytosol_0]
   Note: PROTEIN_ASSOCIATION:1A01.fsa_assembly.RAST.CDS.1595

103. arbutin transport via PEP Pyr PTS
   Phosphoenolpyruvate [cytosol_0] + Ursin [extracellular space] <=> Pyruvate [cytosol_0] + Arbutin 6P [cytosol_0]
   Note: PROTEIN_ASSOCIATION:1A01.fsa_assembly.RAST.CDS.1595

104. D sorbitol transport via PEP Pyr PTS periplasm
   Phosphoenolpyruvate [cytosol_0] + Sorbitol [extracellular space] <=> Pyruvate [cytosol_0] + Sorbitol 6 phosphate [cytosol_0]
   Note: PROTEIN_ASSOCIATION:1A01.fsa_assembly.RAST.CDS.1595

105. D mannose transport via PEP Pyr PTS
   Phosphoenolpyruvate [cytosol_0] + D Mannose [extracellular space] <=> Pyruvate [cytosol_0] + D mannose 6 phosphate [cytosol_0]
   Note: PROTEIN_ASSOCIATION:(1A01.fsa_assembly.RAST.CDS.1595 or 1A01.fsa_assembly.RAST.CDS.3024 or 1A01.fsa_assembly.RAST.CDS.3024 or 1A01.fsa_assembly.RAST.CDS.3024)

106. trehalose transport via PEP Pyr PTS
   Phosphoenolpyruvate [cytosol_0] + TRHL [extracellular space] <=> Pyruvate [cytosol_0] + Trehalose 6 phosphate [cytosol_0]
   Note: PROTEIN_ASSOCIATION:(1A01.fsa_assembly.RAST.CDS.1595 or 1A01.fsa_assembly.RAST.CDS.1513 or 1A01.fsa_assembly.RAST.CDS.1513)

107. RXN0 2522cp
   Phosphoenolpyruvate [cytosol_0] + alpha Mannosylglycerate [extracellular space] <=> Pyruvate [cytosol_0] + 2alpha D Mannosyl 6 phosphate D glycerate [cytosol_0]
   Note: PROTEIN_ASSOCIATION:(1A01.fsa_assembly.RAST.CDS.2547 or 1A01.fsa_assembly.RAST.CDS.2547 or 1A01.fsa_assembly.RAST.CDS.2547)

108. Mannose 6 phosphate transport via phosphate antiport periplasm
   2 Phosphate [cytosol_0] + D mannose 6 phosphate [extracellular space] <=> 2 Phosphate [extracellular space] + D mannose 6 phosphate [cytosol_0]
   Note: PROTEIN_ASSOCIATION:1A01.fsa_assembly.RAST.CDS.3182

109. Glucose 6 phosphate transport via phosphate antiport
   2 Phosphate [cytosol_0] + D glucose 6 phosphate [extracellular space] <=> 2 Phosphate [extracellular space] + D glucose 6 phosphate [cytosol_0]
   Note: PROTEIN_ASSOCIATION:1A01.fsa_assembly.RAST.CDS.3182

110. phosphate transport inout via three Na plus symporter
   3 Na plus [extracellular space] + Phosphate [extracellular space] => Phosphate [cytosol_0] + 3 Na plus [cytosol_0]
   Note: PROTEIN_ASSOCIATION:1A01.fsa_assembly.RAST.CDS.4847

111. TRANS RXNAVI 26568ce
   O2 [extracellular space] => O2 [cytosol_0]
   Note: PROTEIN_ASSOCIATION:Unknown

112. CO2 transporter via diffusion
   CO2 [extracellular space] <=> CO2 [cytosol_0]
   Note: PROTEIN_ASSOCIATION:Unknown

113. TRANS RXN4LZ 7041ce
   Urea [extracellular space] <=> Urea [cytosol_0]
   Note: PROTEIN_ASSOCIATION:1A01.fsa_assembly.RAST.CDS.871

114. L methionine R oxide transport via ABC system
   ATP [cytosol_0] + H2O [cytosol_0] + L methionine R oxide [extracellular space] => H plus [cytosol_0] + ADP [cytosol_0] + Phosphate [cytosol_0] + L methionine R oxide [cytosol_0]
   Note: PROTEIN_ASSOCIATION:((1A01.fsa_assembly.RAST.CDS.1507 or 1A01.fsa_assembly.RAST.CDS.366) and 1A01.fsa_assembly.RAST.CDS.1508)

115. Lead Pb plus 2 ABC transporter
   ATP [cytosol_0] + H2O [cytosol_0] + Pb [cytosol_0] => H plus [cytosol_0] + ADP [cytosol_0] + Phosphate [cytosol_0] + Pb [extracellular space]
   Note: PROTEIN_ASSOCIATION:(1A01.fsa_assembly.RAST.CDS.3853 or 1A01.fsa_assembly.RAST.CDS.3583)

116. oligopeptide transporting ATPase
   ATP [cytosol_0] + H2O [cytosol_0] + L alanylglycine [extracellular space] => H plus [cytosol_0] + ADP [cytosol_0] + Phosphate [cytosol_0] + L alanylglycine [cytosol_0]
   Note: PROTEIN_ASSOCIATION:1A01.fsa_assembly.RAST.CDS.3732

117. Dipeptide transport via ABC system ala thr
   ATP [cytosol_0] + H2O [cytosol_0] + ala L Thr L [extracellular space] => H plus [cytosol_0] + ADP [cytosol_0] + Phosphate [cytosol_0] + ala L Thr L [cytosol_0]
   Note: PROTEIN_ASSOCIATION:1A01.fsa_assembly.RAST.CDS.3732

118. Dipeptide transport via ABC system ala glu
   ATP [cytosol_0] + H2O [cytosol_0] + ala L glu L [extracellular space] => H plus [cytosol_0] + ADP [cytosol_0] + Phosphate [cytosol_0] + ala L glu L [cytosol_0]
   Note: PROTEIN_ASSOCIATION:1A01.fsa_assembly.RAST.CDS.3732

119. Cadmium translocating P type ATPase
   ATP [cytosol_0] + H2O [cytosol_0] + Cd2 plus [cytosol_0] => H plus [cytosol_0] + ADP [cytosol_0] + Phosphate [cytosol_0] + Cd2 plus [extracellular space]
   Note: PROTEIN_ASSOCIATION:(1A01.fsa_assembly.RAST.CDS.3853 or 1A01.fsa_assembly.RAST.CDS.3583)

120. ABC 5 RXNcp
   ATP [cytosol_0] + H2O [cytosol_0] + Cbl [extracellular space] => H plus [cytosol_0] + ADP [cytosol_0] + Phosphate [cytosol_0] + Cbl [cytosol_0]
   Note: PROTEIN_ASSOCIATION:(1A01.fsa_assembly.RAST.CDS.4646 or 1A01.fsa_assembly.RAST.CDS.462 or 1A01.fsa_assembly.RAST.CDS.4894 or 1A01.fsa_assembly.RAST.CDS.463)

121. ATP phosphohydrolase glycerol 3 phosphate importing
   ATP [cytosol_0] + H2O [cytosol_0] + Glycerol 3 phosphate [extracellular space] => H plus [cytosol_0] + ADP [cytosol_0] + Phosphate [cytosol_0] + Glycerol 3 phosphate [cytosol_0]
   Note: PROTEIN_ASSOCIATION:(1A01.fsa_assembly.RAST.CDS.1076 or 1A01.fsa_assembly.RAST.CDS.3032 or 1A01.fsa_assembly.RAST.CDS.3031)

122. Urea ABC transport
   ATP [cytosol_0] + H2O [cytosol_0] + Urea [extracellular space] => H plus [cytosol_0] + ADP [cytosol_0] + Phosphate [cytosol_0] + Urea [cytosol_0]
   Note: PROTEIN_ASSOCIATION:(1A01.fsa_assembly.RAST.CDS.4084 or 1A01.fsa_assembly.RAST.CDS.4085 or 1A01.fsa_assembly.RAST.CDS.4082 or 1A01.fsa_assembly.RAST.CDS.4083 or 1A01.fsa_assembly.RAST.CDS.4081)

123. oligopeptide transporting ATPase
   ATP [cytosol_0] + H2O [cytosol_0] + Cys Gly [extracellular space] => H plus [cytosol_0] + ADP [cytosol_0] + Phosphate [cytosol_0] + Cys Gly [cytosol_0]
   Note: PROTEIN_ASSOCIATION:(1A01.fsa_assembly.RAST.CDS.3732 or 1A01.fsa_assembly.RAST.CDS.616 or 1A01.fsa_assembly.RAST.CDS.619 or 1A01.fsa_assembly.RAST.CDS.3167 or 1A01.fsa_assembly.RAST.CDS.617)

124. TRANS RXN 173ce
   NH3 [extracellular space] <=> NH3 [cytosol_0]
   Note: PROTEIN_ASSOCIATION:(1A01.fsa_assembly.RAST.CDS.151 or 1A01.fsa_assembly.RAST.CDS.1348)

125. nickel transport via ABC system
   ATP [cytosol_0] + H2O [cytosol_0] + Ni2 plus [extracellular space] => H plus [cytosol_0] + ADP [cytosol_0] + Phosphate [cytosol_0] + Ni2 plus [cytosol_0]
   Note: PROTEIN_ASSOCIATION:((1A01.fsa_assembly.RAST.CDS.618 or 1A01.fsa_assembly.RAST.CDS.3165) or 1A01.fsa_assembly.RAST.CDS.3139 or 1A01.fsa_assembly.RAST.CDS.3165)

126. NMN permease periplasm
   Nicotinamide ribonucleotide [extracellular space] <=> Nicotinamide ribonucleotide [cytosol_0]
   Note: PROTEIN_ASSOCIATION:1A01.fsa_assembly.RAST.CDS.392

127. oligopeptide transporting ATPase
   ATP [cytosol_0] + H2O [cytosol_0] + Gly Met [extracellular space] => H plus [cytosol_0] + ADP [cytosol_0] + Phosphate [cytosol_0] + Gly Met [cytosol_0]
   Note: PROTEIN_ASSOCIATION:1A01.fsa_assembly.RAST.CDS.3732

128. zinc transport via ABC system
   ATP [cytosol_0] + H2O [cytosol_0] + Zn2 plus [extracellular space] => H plus [cytosol_0] + ADP [cytosol_0] + Phosphate [cytosol_0] + Zn2 plus [cytosol_0]
   Note: PROTEIN_ASSOCIATION:(1A01.fsa_assembly.RAST.CDS.1649 or 1A01.fsa_assembly.RAST.CDS.1650 or 1A01.fsa_assembly.RAST.CDS.1648)

129. ATP phosphohydrolase polar amino acid importing
   ATP [cytosol_0] + H2O [cytosol_0] + L Histidine [extracellular space] => H plus [cytosol_0] + ADP [cytosol_0] + Phosphate [cytosol_0] + L Histidine [cytosol_0]
   Note: PROTEIN_ASSOCIATION:(1A01.fsa_assembly.RAST.CDS.1828 or (1A01.fsa_assembly.RAST.CDS.1985 or 1A01.fsa_assembly.RAST.CDS.1826))

130. oligopeptide transporting ATPase
   ATP [cytosol_0] + H2O [cytosol_0] + ala L asp L [extracellular space] => H plus [cytosol_0] + ADP [cytosol_0] + Phosphate [cytosol_0] + ala L asp L [cytosol_0]
   Note: PROTEIN_ASSOCIATION:1A01.fsa_assembly.RAST.CDS.3732

131. Gly Phe ABC transporters
   ATP [cytosol_0] + H2O [cytosol_0] + Gly Phe [extracellular space] => H plus [cytosol_0] + ADP [cytosol_0] + Phosphate [cytosol_0] + Gly Phe [cytosol_0]
   Note: PROTEIN_ASSOCIATION:1A01.fsa_assembly.RAST.CDS.3732

132. ferrichrome transport via ABC system
   ATP [cytosol_0] + H2O [cytosol_0] + Ferrichrome [extracellular space] => H plus [cytosol_0] + ADP [cytosol_0] + Phosphate [cytosol_0] + Ferrichrome [cytosol_0]
   Note: PROTEIN_ASSOCIATION:(1A01.fsa_assembly.RAST.CDS.581 and 1A01.fsa_assembly.RAST.CDS.580 and 1A01.fsa_assembly.RAST.CDS.579)

133. D methionine transport via ABC system
   ATP [cytosol_0] + H2O [cytosol_0] + D Methionine [extracellular space] => H plus [cytosol_0] + ADP [cytosol_0] + Phosphate [cytosol_0] + D Methionine [cytosol_0]
   Note: PROTEIN_ASSOCIATION:(1A01.fsa_assembly.RAST.CDS.1508 and (1A01.fsa_assembly.RAST.CDS.1507 or 1A01.fsa_assembly.RAST.CDS.366))

134. Gly Cys ABC transporters
   ATP [cytosol_0] + H2O [cytosol_0] + Gly Cys [extracellular space] => H plus [cytosol_0] + ADP [cytosol_0] + Phosphate [cytosol_0] + Gly Cys [cytosol_0]
   Note: PROTEIN_ASSOCIATION:(1A01.fsa_assembly.RAST.CDS.3732 or (1A01.fsa_assembly.RAST.CDS.1766 or 1A01.fsa_assembly.RAST.CDS.3294) or (1A01.fsa_assembly.RAST.CDS.1765 or 1A01.fsa_assembly.RAST.CDS.3168))

Subsystem: Transport